A KEGG organism pathway
Organism: Streptococcus suis SS12 (serotype 1/2) (Prokaryotes > Bacteria > Bacilli > Streptococcus)
The steps and any description are KEGG's general ones. This genome's genes are matched to them by orthology.

Reaction sequence 1 (genes listed for only part of it):
1) L-Aspartate => 4-Phospho-L-aspartate. ATP + L-Aspartate <=> ADP + 4-Phospho-L-aspartate (R00480, EC 2.7.2.4). Catalysed by aspartate kinase: SSU12_1748.
2) 4-Phospho-L-aspartate => L-Aspartate 4-semialdehyde. L-Aspartate 4-semialdehyde + Orthophosphate + NADP+ <=> 4-Phospho-L-aspartate + NADPH + H+ (R02291, EC 1.2.1.11). Catalysed by aspartate-semialdehyde dehydrogenase: SSU12_0668.
3) L-Aspartate 4-semialdehyde => (2S,4S)-4-Hydroxy-2,3,4,5-tetrahydrodipicolinate. L-Aspartate 4-semialdehyde + Pyruvate <=> (2S,4S)-4-Hydroxy-2,3,4,5-tetrahydrodipicolinate + H2O (R10147, EC 4.3.3.7). Catalysed by 4-hydroxy-tetrahydrodipicolinate synthase: SSU12_0669.
4) (2S,4S)-4-Hydroxy-2,3,4,5-tetrahydrodipicolinate => 2,3,4,5-Tetrahydrodipicolinate. 2,3,4,5-Tetrahydrodipicolinate + NAD+ + H2O <=> (2S,4S)-4-Hydroxy-2,3,4,5-tetrahydrodipicolinate + NADH + H+ (R04198, EC 1.17.1.8). Catalysed by 4-hydroxy-tetrahydrodipicolinate reductase: SSU12_0770. Alternatively: 2,3,4,5-Tetrahydrodipicolinate + NADP+ + H2O <=> (2S,4S)-4-Hydroxy-2,3,4,5-tetrahydrodipicolinate + NADPH + H+ (R04199, EC 1.17.1.8). Catalysed by 4-hydroxy-tetrahydrodipicolinate reductase: SSU12_0770.
5) 2,3,4,5-Tetrahydrodipicolinate => N-Acetyl-L-2-amino-6-oxopimelate. Reaction R04364. No gene is listed for this step.
6) N-Acetyl-L-2-amino-6-oxopimelate => N6-Acetyl-LL-2,6-diaminoheptanedioate. N6-Acetyl-LL-2,6-diaminoheptanedioate + 2-Oxoglutarate <=> N-Acetyl-L-2-amino-6-oxopimelate + L-Glutamate (R04467, EC 2.6.1.-). Catalysed by aminotransferase: SSU12_0023.
7) N6-Acetyl-LL-2,6-diaminoheptanedioate <=> LL-2,6-Diaminoheptanedioate. N6-Acetyl-LL-2,6-diaminoheptanedioate + H2O <=> Acetate + LL-2,6-Diaminoheptanedioate (R02733, EC 3.5.1.47). Catalysed by N-acetyldiaminopimelate deacetylase: SSU12_1980.
8) LL-2,6-Diaminoheptanedioate <=> meso-2,6-Diaminoheptanedioate. Reaction R02735. No gene is listed for this step.
9) meso-2,6-Diaminoheptanedioate => L-Lysine. meso-2,6-Diaminoheptanedioate <=> L-Lysine + CO2 (R00451, EC 4.1.1.20). Catalysed by diaminopimelate decarboxylase: SSU12_1655.

Reaction sequence 2 (genes listed for only part of it):
1) L-Aspartate => 4-Phospho-L-aspartate. Reaction R00480 (SSU12_1748), as in step 1 of reaction sequence 1.
2) 4-Phospho-L-aspartate => L-Aspartate 4-semialdehyde. Reaction R02291 (SSU12_0668), as in step 2 of reaction sequence 1.
3) L-Aspartate 4-semialdehyde => (2S,4S)-4-Hydroxy-2,3,4,5-tetrahydrodipicolinate. Reaction R10147 (SSU12_0669), as in step 3 of reaction sequence 1.
4) (2S,4S)-4-Hydroxy-2,3,4,5-tetrahydrodipicolinate => 2,3,4,5-Tetrahydrodipicolinate. Reaction R04198 (SSU12_0770), as in step 4 of reaction sequence 1. Alternatively: Reaction R04199 (SSU12_0770), as in step 4 of reaction sequence 1.
5) 2,3,4,5-Tetrahydrodipicolinate => N-Succinyl-2-L-amino-6-oxoheptanedioate. Succinyl-CoA + 2,3,4,5-Tetrahydrodipicolinate + H2O <=> CoA + N-Succinyl-2-L-amino-6-oxoheptanedioate (R04365, EC 2.3.1.117). Catalysed by 2,3,4,5-tetrahydropyridine-2,6-dicarboxylate N-succinyltransferase: SSU12_1981.
6) N-Succinyl-2-L-amino-6-oxoheptanedioate <=> N-Succinyl-LL-2,6-diaminoheptanedioate. Reaction R04475. No gene is listed for this step.
7) N-Succinyl-LL-2,6-diaminoheptanedioate => LL-2,6-Diaminoheptanedioate. N-Succinyl-LL-2,6-diaminoheptanedioate + H2O <=> Succinate + LL-2,6-Diaminoheptanedioate (R02734, EC 3.5.1.18). Catalysed by succinyl-diaminopimelate desuccinylase: SSU12_1713, SSU12_0585.
8) LL-2,6-Diaminoheptanedioate <=> meso-2,6-Diaminoheptanedioate. Reaction R02735. No gene is listed for this step.
9) meso-2,6-Diaminoheptanedioate => L-Lysine. Reaction R00451 (SSU12_1655), as in step 9 of reaction sequence 1.

Further reactions:
UDP-N-acetylmuramoyl-L-alanyl-gamma-D-glutamyl-meso-2,6-diaminopimelate => UDP-N-acetylmuramoyl-L-alanyl-D-glutamyl-6-carboxy-L-lysyl-D-alanyl-D-alanine. ATP + UDP-N-acetylmuramoyl-L-alanyl-gamma-D-glutamyl-meso-2,6-diaminopimelate + D-Alanyl-D-alanine <=> ADP + Orthophosphate + UDP-N-acetylmuramoyl-L-alanyl-D-glutamyl-6-carboxy-L-lysyl-D-alanyl-D-alanine (R04617, EC 6.3.2.10). Catalysed by UDP-N-acetylmuramoyl-tripeptide--D-alanyl-D-alanine ligase: SSU12_1246.
L-Homoserine <=> L-Aspartate 4-semialdehyde. L-Homoserine + NAD+ <=> L-Aspartate 4-semialdehyde + NADH + H+ (R01773, EC 1.1.1.3). Catalysed by homoserine dehydrogenase: hom (SSU12_0746).
L-Homoserine <=> L-Aspartate 4-semialdehyde. L-Homoserine + NADP+ <=> L-Aspartate 4-semialdehyde + NADPH + H+ (R01775, EC 1.1.1.3). Catalysed by homoserine dehydrogenase: hom.

Name of this pathway: Lysine biosynthesis - Streptococcus suis SS12 (serotype 1/2)
KEGG pathway suo00300
Class: Metabolism > Amino acid metabolism
